Reactions with no subsystem in an organism or community that the file does not name (part 6 of 6)
Subsystem of model_updatedBiggDatabase (BioSystemsUM/bit-analysis), a genome-scale metabolic model of an organism or community that the file does not name. It holds 789 reactions and 507 genes.

reaction | equation | compartment | EC | gene rule | PMID
ACP m+accoa m→acACP m+coa m | ACP m Acyl carrier protein + accoa m Acetyl-CoA -> acACP m Acetyl-ACP + coa m Coenzyme A | mitochondria | 2.3.1.180, 2.3.1.179, 2.3.1.86, 2.3.1.85, 2.3.1.41, 2.3.1.38 | NP_216762 or NP_216898 | -
14glun c→glycogen c+h2o c | 14glun c 1 4 alpha D Glucosyl n C6H12O6 -> glycogen c Glycogen C6H10O5 + h2o c H2O H2O | cytosol | - | NP_215842 | -
glycogen c→bglycogen c | glycogen c Glycogen C6H10O5 -> bglycogen c Branching glycogen | cytosol | 2.4.1.18 | NP_215842 | -
bglycogen c→glycogen c | bglycogen c Branching glycogen -> glycogen c Glycogen C6H10O5 | cytosol | 2.4.1.18 | YP_177821 | -
suchms c+ch4s c→h c+met L c+succ c | suchms c O-Succinyl-L-homoserine + ch4s c Methanethiol CH4S -> h c H+ + met L c L-Methionine + succ c Succinate | cytosol | 4.2.99.9 | NP_214905 or NP_215595 or NP_217857 | -
gthrd e+h2o e⇌cgly e+glu L e | h2o e H2O H2O + gthrd e Reduced glutathione <-> glu L e L-Glutamate + cgly e Cys Gly C5H10N2O3S | extracellular space | 3.4.19.13 | NP_216910 or NP_215287 | -
ser L m+thf m⇌gly m+h2o m+mlthf m | ser L m L-Serine + thf m 5,6,7,8-Tetrahydrofolate <-> gly m Glycine + mlthf m 5,10-Methylenetetrahydrofolate + h2o m H2O H2O | mitochondria | 2.1.2.1 | YP_177787 or NP_214584 | -
atp c+ptth c→adp c+h c+pan4p c | ptth c Pantetheine + atp c ATP C10H12N5O13P3 -> adp c ADP C10H12N5O10P2 + pan4p c Pantetheine 4'-phosphate + h c H+ | cytosol | 2.7.1.33, 2.7.1.34 | NP_215608 | -
asp L m+atp m+trnaasp m→amp m+asptrna m+ppi m | asp L m L-Aspartate + trnaasp m TRNA(Asp) + atp m ATP C10H12N5O13P3 -> amp m AMP C10H12N5O7P + ppi m Diphosphate + asptrna m L-Aspartyl-tRNA(Asp) | mitochondria | 6.1.1.12, 6.1.1.23 | NP_217088 | -
atp c+ser L c+trnasecys c→amp c+ppi c+sertrna sec c | ser L c L-Serine + trnasecys c TRNA(SeCys) + atp c ATP C10H12N5O13P3 -> amp c AMP C10H12N5O7P + ppi c Diphosphate + sertrna sec c L-Seryl-tRNA(Sec) | cytosol | 6.1.1.11 | NP_218351 | -
dhnpt c⇌gcald c+2ahhmp c | dhnpt c Dihydroneopterin <-> 2ahhmp c 2 Amino 4 hydroxy 6 hydroxymethyl 7 8 dihydropteridine C7H9N5O2 + gcald c Glycolaldehyde | cytosol | - | YP_177996 | -
acgam6p c+h2o c→ac c+gam6p c | h2o c H2O H2O + acgam6p c N-Acetyl-D-glucosamine 6-phosphate -> ac c Acetate + gam6p c D-Glucosamine 6-phosphate | cytosol | 3.5.1.25 | NP_217849 | -
4abz c+2ahhmd c→dhpt c+ppi c | 4abz c 4-Aminobenzoate + 2ahhmd c 2 Amino 4 hydroxy 6 hydroxymethyl 7 8 dihydropteridine diphosphate C7H8N5O8P2 -> dhpt c Dihydropteroate + ppi c Diphosphate | cytosol | 2.5.1.15 | NP_215723 or YP_177997 | -
atp c+trnatyr c+tyr L c→amp c+ppi c+tyrtrna c | trnatyr c TRNA(Tyr) + tyr L c L-Tyrosine + atp c ATP C10H12N5O13P3 -> amp c AMP C10H12N5O7P + tyrtrna c L-Tyrosyl-tRNA(Tyr) + ppi c Diphosphate | cytosol | 6.1.1.1 | NP_216205 | -
h2o p+udcpdp p→h p+pi p+udcpp p | udcpdp p Undecaprenyl diphosphate + h2o p H2O H2O -> h p H+ + udcpp p Undecaprenyl phosphate + pi p Phosphate | periplasm | - | NP_216652 | -
atp c+dtdp c⇌adp c+dttp c | dtdp c DTDP C10H13N2O11P2 + atp c ATP C10H12N5O13P3 <-> adp c ADP C10H12N5O10P2 + dttp c DTTP C10H13N2O14P3 | cytosol | 2.7.4.6 | NP_216961 | -
gtp c+h2o c→ahdt c+for c+h c | h2o c H2O H2O + gtp c GTP C10H12N5O14P3 -> for c Formate + h c H+ + ahdt c 2-Amino-4-hydroxy-6-(erythro-1,2,3-trihydroxypropyl)dihydropteridine triphosphate | cytosol | 3.5.4.16 | NP_218126 | -
h2o p+lcts p→gal p+glc D p | lcts p Lactose C12H22O11 + h2o p H2O H2O -> gal p D-Galactose + glc D p D-Glucose | periplasm | 3.2.1.108, 3.2.1.23 | NP_214700 | -
asp L c→fum c+nh4 c | asp L c L-Aspartate -> fum c Fumarate + nh4 c Ammonium | cytosol | 4.3.1.1 | NP_215614 | -
2hh24dd c⇌2ohed c | 2hh24dd c 2-Hydroxyhepta-2-4-dienedioate <-> 2ohed c 2-Oxohept-3-ene-1,7-dioate | cytosol | - | NP_217509 | -
h2o c+2ohed c→24dhhed c | 2ohed c 2-Oxohept-3-ene-1,7-dioate + h2o c H2O H2O -> 24dhhed c 2,4-Dihydroxyhept-2-enedioate | cytosol | - | NP_218053 | -
atp c+gdp c⇌adp c+gtp c | gdp c GDP C10H12N5O11P2 + atp c ATP C10H12N5O13P3 <-> adp c ADP C10H12N5O10P2 + gtp c GTP C10H12N5O14P3 | cytosol | 2.7.4.6 | NP_216961 | -
atp c+ile L c+trnaile c→amp c+iletrna c+ppi c | ile L c L-Isoleucine + trnaile c TRNA(Ile) + atp c ATP C10H12N5O13P3 -> amp c AMP C10H12N5O7P + iletrna c L-Isoleucyl-tRNA(Ile) + ppi c Diphosphate | cytosol | 6.1.1.5 | NP_216052 | -
atp c+drib c→2dr5p c+adp c+h c | drib c Deoxyribose C5H10O4 + atp c ATP C10H12N5O13P3 -> adp c ADP C10H12N5O10P2 + h c H+ + 2dr5p c 2-Deoxy-D-ribose 5-phosphate | cytosol | 2.7.1.15 | NP_216952 | -
2dr5p c→acald c+g3p c | 2dr5p c 2-Deoxy-D-ribose 5-phosphate -> acald c Acetaldehyde + g3p c Glyceraldehyde 3-phosphate | cytosol | 4.1.2.4 | NP_214992 | -
3otdcoa x+coa x→accoa x+ddcacoa x | coa x Coenzyme A + 3otdcoa x 3-Oxotetradecanoyl-CoA -> accoa x Acetyl-CoA + ddcacoa x Dodecanoyl-CoA (n-C12:0CoA) | peroxisome/glyoxysome | 2.3.1.9, 2.3.1.16 | NP_218073 or NP_218063 or NP_215374 or NP_215839 or NP_214757 or NP_215590 | -
cdpdhdecg c+h2o c→cmp c+2.0h c+pa160 c | cdpdhdecg c CDP-1,2-dihexadecanoylglycerol + h2o c H2O H2O -> 2 h c H+ + cmp c CMP C9H12N3O8P + pa160 c 1,2-dihexadecanoyl-sn-glycerol 3-phosphate | cytosol | 3.6.1.26 | NP_216805 | -
dhor S c+mqn8 c→mql8 c+orot c | mqn8 c Menaquinone 8 + dhor S c (S)-Dihydroorotate -> mql8 c Menaquinol 8 + orot c Orotate C5H3N2O4 | cytosol | - | NP_216655 | -
asp L c+atp c+trnaasp c→amp c+asptrna c+ppi c | trnaasp c TRNA(Asp) + asp L c L-Aspartate + atp c ATP C10H12N5O13P3 -> amp c AMP C10H12N5O7P + asptrna c L-Aspartyl-tRNA(Asp) + ppi c Diphosphate | cytosol | 6.1.1.12, 6.1.1.23 | NP_217088 | -
atp x+coa x+hexc x⇌amp x+hexccoa x+ppi x | coa x Coenzyme A + atp x ATP C10H12N5O13P3 + hexc x Hexacosanoate n C260 C26H51O2 <-> ppi x Diphosphate + amp x AMP C10H12N5O7P + hexccoa x Hexacosanoyl CoA n C260CoA C47H82N7O17P3S | peroxisome/glyoxysome | - | NP_215722 | -
atp x+coa x+ttc x⇌amp x+ppi x+ttccoa x | coa x Coenzyme A + atp x ATP C10H12N5O13P3 + ttc x Tetracosanoate n C240 C24H47O2 <-> ppi x Diphosphate + amp x AMP C10H12N5O7P + ttccoa_x_Tetracosanoyl CoA n C240CoA C45H78N7O17P3S | peroxisome/glyoxysome | - | NP_215722 | -
dtbt c+2.0s c→btn c+h c+h2s c | dtbt c Dethiobiotin + 2 s c Sulfur -> h c H+ + btn c Biotin + h2s c Hydrogen sulfide | cytosol | 2.8.1.6 | NP_216105 | -
atp c+dcmp c⇌adp c+dcdp c | dcmp c DCMP C9H12N3O7P + atp c ATP C10H12N5O13P3 <-> adp c ADP C10H12N5O10P2 + dcdp c DCDP C9H12N3O10P2 | cytosol | 2.7.4.25, 2.7.4.14, 2.7.4.13 | NP_216228 | -
atp c+dcdp c⇌adp c+dctp c | dcdp c DCDP C9H12N3O10P2 + atp c ATP C10H12N5O13P3 <-> adp c ADP C10H12N5O10P2 + dctp c DCTP C9H12N3O13P3 | cytosol | 2.7.4.6 | NP_216961 | -
prfp c⇌prlp c | prfp c 1-(5-Phosphoribosyl)-5-[(5-phosphoribosylamino)methylideneamino]imidazole-4-carboxamide <-> prlp c 5-[(5-phospho-1-deoxyribulos-1-ylamino)methylideneamino]-1-(5-phosphoribosyl)imidazole-4-carboxamide | cytosol | 5.3.1.16 | NP_216119 or NP_216121 | -
atp c+dump c→adp c+dudp c | dump c DUMP C9H11N2O8P + atp c ATP C10H12N5O13P3 -> adp c ADP C10H12N5O10P2 + dudp c DUDP C9H11N2O11P2 | cytosol | 2.7.4.4, 2.7.4.9, 2.7.4.13 | NP_216228 or NP_217399 | -
atp c+dump c⇌adp c+dudp c | dump c DUMP C9H11N2O8P + atp c ATP C10H12N5O13P3 <-> adp c ADP C10H12N5O10P2 + dudp c DUDP C9H11N2O11P2 | cytosol | 2.7.4.4, 2.7.4.9, 2.7.4.13 | NP_215247 or NP_217399 | -
asp L c+h2o c+o2 c→h2o2 c+nh4 c+oaa c | asp L c L-Aspartate + h2o c H2O H2O + o2 c O2 O2 -> h2o2 c Hydrogen peroxide + oaa c Oxaloacetate + nh4 c Ammonium | cytosol | 1.4.3.16, 1.4.3.2 | NP_214762 or NP_216111 or NP_217835 or NP_216068 | -
h2o c+6dg c→gal c+glc D c | h2o c H2O H2O + 6dg c D Gal alpha 1 6D Glucose C12H22O11 -> gal c D-Galactose + glc D c D-Glucose | cytosol | 3.2.1.22, 3.2.1.20 | NP_216987 or NP_214640 | -
atp c+gal c→adp c+gal1p c+h c | gal c D-Galactose + atp c ATP C10H12N5O13P3 -> adp c ADP C10H12N5O10P2 + h c H+ + gal1p c Alpha-D-Galactose 1-phosphate | cytosol | 2.7.1.6 | NP_215134 | -
h2o c+hkndd c→h c+op4en c+succ c | h2o c H2O H2O + hkndd c 2-Hydroxy-6-oxonona-2,4-diene-1,9-dioate -> h c H+ + op4en c 2-Oxopent-4-enoate + succ c Succinate | cytosol | 3.7.1.14 | NP_218086 | -
h2o c+op4en c→4h2opntn c | op4en c 2-Oxopent-4-enoate + h2o c H2O H2O -> 4h2opntn c 4-Hydroxy-2-oxopentanoate | cytosol | 4.2.1.80 | NP_218053 | -
4h2opntn c→acald c+pyr c | 4h2opntn c 4-Hydroxy-2-oxopentanoate -> acald c Acetaldehyde + pyr c Pyruvate | cytosol | 4.1.3.39 | NP_217986 or NP_218051 | -
icit x+nadp x→akg x+co2 x+nadph x | icit x Isocitrate + nadp x Nicotinamide adenine dinucleotide phosphate -> co2 x CO2 CO2 + akg x 2-Oxoglutarate + nadph x Nicotinamide adenine dinucleotide phosphate - reduced | peroxisome/glyoxysome | 1.1.1.42 | NP_217856 | -
cyan c+mercppyr c→h c+pyr c+tcynt c | cyan c Hydrogen cyanide + mercppyr c Mercaptopyruvate -> h c H+ + tcynt c Thiocyanate + pyr c Pyruvate | cytosol | 2.8.1.2 | NP_215330 or NP_217633 or NP_217800 or NP_216807 | -
athr L c→acald c+gly c | athr L c L-Allo-threonine -> acald c Acetaldehyde + gly c Glycine | cytosol | - | YP_177787 or NP_214584 | -
atp c+ser L c+trnaser c→amp c+ppi c+sertrna c | trnaser c TRNA(Ser) + ser L c L-Serine + atp c ATP C10H12N5O13P3 -> amp c AMP C10H12N5O7P + sertrna c L-Seryl-tRNA(Ser) + ppi c Diphosphate | cytosol | 6.1.1.11 | NP_218351 | -
cdpdddecg c+h2o c→cmp c+2.0h c+pa120 c | cdpdddecg c CDP-1,2-didodecanoylglycerol + h2o c H2O H2O -> 2 h c H+ + cmp c CMP C9H12N3O8P + pa120 c 1,2-didodecanoyl-sn-glycerol 3-phosphate | cytosol | 3.6.1.26 | NP_216805 | -
coa x+3oacoa x→accoa x+acoa x | coa x Coenzyme A + 3oacoa x 3-Oxoacyl-CoA -> acoa x Acyl-CoA + accoa x Acetyl-CoA | peroxisome/glyoxysome | 2.3.1.16 | NP_218073 or NP_218063 or NP_215374 or NP_215839 or NP_214757 or NP_215590 | -
h2o c+progly c→gly c+pro L c | progly c L-Prolinylglycine + h2o c H2O H2O -> pro L c L-Proline + gly c Glycine | cytosol | - | NP_216729 | -
atp c+dgmp c⇌adp c+dgdp c | dgmp c DGMP C10H12N5O7P + atp c ATP C10H12N5O13P3 <-> adp c ADP C10H12N5O10P2 + dgdp c DGDP C10H12N5O10P2 | cytosol | 2.7.4.8, 2.7.4.12, 2.7.4.13 | NP_215905 | -
atp c+dgdp c⇌adp c+dgtp c | dgdp c DGDP C10H12N5O10P2 + atp c ATP C10H12N5O13P3 <-> adp c ADP C10H12N5O10P2 + dgtp c DGTP C10H12N5O13P3 | cytosol | 2.7.4.6 | NP_216961 | -
h2o c+xtsn c→rib D c+xan c | xtsn c Xanthosine + h2o c H2O H2O -> rib D c D-Ribose + xan c Xanthine | cytosol | 3.2.2.1 | NP_217910 | -
asp L c+mqn8 c→h c+iasp c+mql8 c | mqn8 c Menaquinone 8 + asp L c L-Aspartate -> mql8 c Menaquinol 8 + h c H+ + iasp c Iminoaspartate | cytosol | - | NP_214762 or NP_216111 or NP_217835 or NP_216068 | -
3ohxccoa x+coa x→accoa x+ttccoa x | coa x Coenzyme A + 3ohxccoa x 3 Oxohexacosyl CoA C47H80N7O18P3S -> accoa x Acetyl-CoA + ttccoa_x_Tetracosanoyl CoA n C240CoA C45H78N7O17P3S | peroxisome/glyoxysome | - | NP_218073 or NP_218063 or NP_215374 or NP_215839 or NP_214757 or NP_215590 | -
h2o c+ptth c→pnto R c+cysam c | ptth c Pantetheine + h2o c H2O H2O -> cysam c Cysteamine C2H8NS + pnto R c (R)-Pantothenate | cytosol | 3.5.1.92 | YP_177955 | -
atp c+pnto R c→4ppan c+adp c+h c | pnto R c (R)-Pantothenate + atp c ATP C10H12N5O13P3 -> adp c ADP C10H12N5O10P2 + h c H+ + 4ppan c D-4'-Phosphopantothenate | cytosol | 2.7.1.33 | NP_215608 | -
fum m+h2o m⇌mal L m | fum m Fumarate + h2o m H2O H2O <-> mal L m L-Malate | mitochondria | 4.2.1.2 | NP_215614 | -
man1p c⇌man6p c | man1p c D-Mannose 1-phosphate <-> man6p c D-Mannose 6-phosphate | cytosol | 5.4.2.8 | NP_217825 | -
asp L c+o2 c→h c+h2o2 c+iasp c | asp L c L-Aspartate + o2 c O2 O2 -> h2o2 c Hydrogen peroxide + h c H+ + iasp c Iminoaspartate | cytosol | 1.4.3.16 | NP_214762 or NP_216111 or NP_217835 or NP_216068 | -
gtp c+3.0h2o c→for c+2.0h c+ppi c+25dhpp c | 3 h2o c H2O H2O + gtp c GTP C10H12N5O14P3 -> for c Formate + 2 h c H+ + ppi c Diphosphate + 25dhpp c 2 5 Diamino 6 hydroxy 4 5 phosphoribosylamino pyrimidine C9H14N5O8P | cytosol | - | YP_177851 or NP_215931 | -
dhor S c+q8 c→orot c+q8h2 c | dhor S c (S)-Dihydroorotate + q8 c Ubiquinone-8 -> q8h2 c Ubiquinol-8 + orot c Orotate C5H3N2O4 | cytosol | - | NP_216655 | -
h2o c+mi1p D c→inost c+pi c | h2o c H2O H2O + mi1p D c 1D-myo-Inositol 1-phosphate -> pi c Phosphate + inost c Myo-Inositol | cytosol | 3.1.3.25 | NP_216120 | -
atp m+trnatrp m+trp L m→amp m+ppi m+trptrna m | trnatrp m TRNA(Trp) + atp m ATP C10H12N5O13P3 + trp L m L-Tryptophan -> trptrna m L-Tryptophanyl-tRNA(Trp) + amp m AMP C10H12N5O7P + ppi m Diphosphate | mitochondria | 6.1.1.2 | NP_217853 | -
2.0h2o c+ind3acnl c→nh4 c+ind3ac c | ind3acnl c Indole 3 acetonitrile C10H8N2 + 2 h2o c H2O H2O -> ind3ac c Indole 3 acetate C10H8NO2 + nh4 c Ammonium | cytosol | 3.5.5.1 | NP_214994 | -
atp c+f1p c→adp c+fdp c+h c | f1p c D-Fructose 1-phosphate + atp c ATP C10H12N5O13P3 -> adp c ADP C10H12N5O10P2 + h c H+ + fdp c D-Fructose 1,6-bisphosphate | cytosol | 2.7.1.56 | NP_216545 | -
h2o c+isomal c→2.0glc D c | isomal c Isomaltose C12H22O11 + h2o c H2O H2O -> 2 glc D c D-Glucose | cytosol | 3.2.1.10 | NP_216987 or NP_214640 | -
3odcoa x+coa x→accoa x+occoa x | coa x Coenzyme A + 3odcoa x 3-Oxodecanoyl-CoA -> accoa x Acetyl-CoA + occoa x Octanoyl-CoA (n-C8:0CoA) | peroxisome/glyoxysome | 2.3.1.9, 2.3.1.16 | NP_218073 or NP_218063 or NP_215374 or NP_215839 or NP_214757 or NP_215590 | -
cdpdtdecg c+h2o c→cmp c+2.0h c+pa140 c | cdpdtdecg c CDP-1,2-ditetradecanoylglycerol + h2o c H2O H2O -> 2 h c H+ + cmp c CMP C9H12N3O8P + pa140 c 1,2-ditetradecanoyl-sn-glycerol 3-phosphate | cytosol | 3.6.1.26 | NP_216805 | -
3hddcoa c⇌dd2coa c+h2o c | 3hddcoa c (S)-3-Hydroxydodecanoyl-CoA <-> dd2coa c Trans-Dodec-2-enoyl-CoA + h2o c H2O H2O | cytosol | 4.2.1.17, 4.2.1.74 | NP_215375 | -
23dhmb c→3mob c+h2o c | 23dhmb c (R)-2,3-Dihydroxy-3-methylbutanoate -> 3mob c 3-Methyl-2-oxobutanoate + h2o c H2O H2O | cytosol | 4.2.1.9 | NP_214703 | -
asp L c+q8 c→h c+iasp c+q8h2 c | asp L c L-Aspartate + q8 c Ubiquinone-8 -> h c H+ + q8h2 c Ubiquinol-8 + iasp c Iminoaspartate | cytosol | - | NP_214762 or NP_216111 or NP_217835 or NP_216068 | -
h2o c+o2 c+pyam5p c→h2o2 c+nh4 c+pydx5p c | pyam5p c Pyridoxamine 5'-phosphate + h2o c H2O H2O + o2 c O2 O2 -> h2o2 c Hydrogen peroxide + pydx5p c Pyridoxal 5'-phosphate + nh4 c Ammonium | cytosol | 1.4.3.5 | NP_217123 | -
atp c+trnaval c+val L c→amp c+ppi c+valtrna c | trnaval c TRNA(Val) + val L c L-Valine + atp c ATP C10H12N5O13P3 -> amp c AMP C10H12N5O7P + valtrna c L-Valyl-tRNA(Val) + ppi c Diphosphate | cytosol | 6.1.1.9 | NP_216964 | -
alltn c+h2o c→alltt c+h c | alltn c Allantoin + h2o c H2O H2O -> h c H+ + alltt c Allantoate | cytosol | 3.5.2.5 | NP_215897 | -
atp m+met L m+trnamet m→amp m+mettrna m+ppi m | met L m L-Methionine + atp m ATP C10H12N5O13P3 + trnamet m TRNA(Met) -> mettrna m L-Methionyl-tRNA (Met) + amp m AMP C10H12N5O7P + ppi m Diphosphate | mitochondria | 6.1.1.10 | NP_215523 | -
amp c+gtp c⇌adp c+gdp c | amp c AMP C10H12N5O7P + gtp c GTP C10H12N5O14P3 <-> adp c ADP C10H12N5O10P2 + gdp c GDP C10H12N5O11P2 | cytosol | 2.7.4.4, 2.7.4.10 | NP_215247 | -
atp c+hom L c→adp c+h c+phom c | hom L c L-Homoserine + atp c ATP C10H12N5O13P3 -> adp c ADP C10H12N5O10P2 + h c H+ + phom c O-Phospho-L-homoserine | cytosol | 2.7.1.39 | NP_215812 | -
h2o c+phom c→pi c+thr L c | phom c O-Phospho-L-homoserine + h2o c H2O H2O -> pi c Phosphate + thr L c L-Threonine | cytosol | 4.2.3.1 | NP_215811 | -
thr L c→acald c+gly c | thr L c L-Threonine -> acald c Acetaldehyde + gly c Glycine | cytosol | 4.1.2.5, 4.1.2.48 | YP_177787 or NP_214584 | -
thr L c→2obut c+nh4 c | thr L c L-Threonine -> 2obut c 2-Oxobutanoate + nh4 c Ammonium | cytosol | 4.3.1.19 | NP_216075 or NP_214583 | -
atp c+thr L c+trnathr c→amp c+ppi c+thrtrna c | thr L c L-Threonine + atp c ATP C10H12N5O13P3 + trnathr c TRNA(Thr) -> amp c AMP C10H12N5O7P + ppi c Diphosphate + thrtrna c L-Threonyl-tRNA(Thr) | cytosol | 6.1.1.3 | NP_217130 | -
atp n+dump n⇌adp n+dudp n | atp n ATP C10H12N5O13P3 + dump n DUMP C9H11N2O8P <-> dudp n DUDP C9H11N2O11P2 + adp n ADP C10H12N5O10P2 | nucleus | 2.7.4.4, 2.7.4.9, 2.7.4.13 | NP_215247 | -
2.0h2o c+dextrin c→2.0glc D c | dextrin c Dextrin C12H20O10 + 2 h2o c H2O H2O -> 2 glc D c D-Glucose | cytosol | - | NP_216987 or NP_214640 | -
5mta c+h2o c→5mtr c+ade c | h2o c H2O H2O + 5mta c 5-Methylthioadenosine -> ade c Adenine + 5mtr c 5-Methylthio-D-ribose | cytosol | 3.2.2.16, 3.2.2.9 | NP_214605 | -
gthrd p+h2o p→cgly p+glu L p | gthrd p Reduced glutathione + h2o p H2O H2O -> cgly p Cys Gly C5H10N2O3S + glu L p L-Glutamate | periplasm | 3.4.19.13 | NP_216910 or NP_215287 | -
2.0h2o c+aprop c→ala L c+nh4 c | 2 h2o c H2O H2O + aprop c Alpha Aminopropiononitrile C3H7N2 -> ala L c L-Alanine + nh4 c Ammonium | cytosol | 3.5.5.1 | NP_214994 | -
h2o c+hkntd c→fum c+h c+op4en c | hkntd c 2-hydroxy-6-ketononatrienedioate + h2o c H2O H2O -> h c H+ + op4en c 2-Oxopent-4-enoate + fum c Fumarate | cytosol | 3.7.1.14 | NP_218086 | -
3hhcoa c⇌h2o c+hx2coa c | 3hhcoa c (S)-3-Hydroxyhexanoyl-CoA <-> hx2coa c Trans-Hex-2-enoyl-CoA + h2o c H2O H2O | cytosol | 4.2.1.17, 4.2.1.74 | NP_215420 or NP_215586 or NP_215658 or NP_215657 or NP_215486 or NP_215375 or NP_218033 or NP_217347 or NP_214736 or NP_217555 or NP_218291 or NP_217195 | -
murein5p5p5p p→2.0ala D p+murein5px4px4p p | murein5p5p5p p Three linked disacharide pentapeptide murein units (uncrosslinked, middle of chain) -> 2 ala D p D-Alanine + murein5px4px4p p Three disacharide linked murein units (pentapeptide crosslinked tetrapeptide (A2pm->D-ala) tetrapeptide corsslinked tetrapeptide (A2pm->D-ala)) (middle of chain) | periplasm | - | NP_216679 | -
cdpdodec11eg c+h2o c→cmp c+2.0h c+pa181 c | cdpdodec11eg c CDP-1,2-dioctadec-11-enoylglycerol + h2o c H2O H2O -> pa181 c 1,2-dioctadec-11-enoyl-sn-glycerol 3-phosphate + 2 h c H+ + cmp c CMP C9H12N3O8P | cytosol | 3.6.1.26 | NP_216805 | -
h2o m+ncam m⇌nac m+nh4 m | h2o m H2O H2O + ncam m Nicotinamide <-> nac m Nicotinate + nh4 m Ammonium | mitochondria | 3.5.1.19 | NP_216559 | -
atp m+dnad m+nh4 m→amp m+h m+nad m+ppi m | dnad m Deamino-NAD+ + nh4 m Ammonium + atp m ATP C10H12N5O13P3 -> h m H+ + amp m AMP C10H12N5O7P + nad m Nicotinamide adenine dinucleotide + ppi m Diphosphate | mitochondria | 6.3.5.1, 6.3.1.5 | NP_216954 | -
cgly c+h2o c→cys L c+gly c | cgly c Cys Gly C5H10N2O3S + h2o c H2O H2O -> gly c Glycine + cys L c L-Cysteine | cytosol | 3.4.13.18, 3.4.11.2, 3.4.11.1, 3.4.11.23 | NP_216729 or NP_215980 or NP_217541 | -
murein5p5p p→ala D p+murein5px4p p | murein5p5p p Two linked disacharide pentapeptide murein units (uncrosslinked, middle of chain) -> ala D p D-Alanine + murein5px4p p Two disacharide linked murein units, pentapeptide crosslinked tetrapeptide (A2pm->D-ala) (middle of chain) | periplasm | - | NP_216679 | -
4abz c+6hmhptpp c→dhpt c+ppi c | 6hmhptpp c 6-hydroxymethyl-dihydropterin pyrophosphate + 4abz c 4-Aminobenzoate -> dhpt c Dihydropteroate + ppi c Diphosphate | cytosol | 2.5.1.15 | NP_215723 or YP_177997 | -
3ohdcoa x+coa x→accoa x+tdcoa x | 3ohdcoa x 3-Oxohexadecanoyl-CoA + coa x Coenzyme A -> accoa x Acetyl-CoA + tdcoa x Tetradecanoyl-CoA (n-C14:0CoA) | peroxisome/glyoxysome | 2.3.1.9, 2.3.1.155, 2.3.1.16 | NP_218073 or NP_218063 or NP_215374 or NP_215839 or NP_214757 or NP_215590 | -
ac x+atp x+coa x→accoa x+amp x+ppi x | coa x Coenzyme A + atp x ATP C10H12N5O13P3 + ac x Acetate -> ppi x Diphosphate + accoa x Acetyl-CoA + amp x AMP C10H12N5O7P | peroxisome/glyoxysome | 6.2.1.1 | NP_218184 | -
h2o c+sucr c→fru c+glc D c | sucr_c_Sucrose C12H22O11 + h2o c H2O H2O -> fru c D-Fructose + glc D c D-Glucose | cytosol | 3.2.1.26, 3.2.1.20, 2.4.1.4, 2.4.1.9, 3.2.1.10, 3.2.1.48, 2.4.1.10 | NP_216987 or NP_214640 | -
atp c+fpram c→adp c+air c+2.0h c+pi c | fpram c 2-(Formamido)-N1-(5-phospho-D-ribosyl)acetamidine + atp c ATP C10H12N5O13P3 -> pi c Phosphate + adp c ADP C10H12N5O10P2 + 2 h c H+ + air c 5-amino-1-(5-phospho-D-ribosyl)imidazole | cytosol | 6.3.3.1 | NP_215324 | -
air c+h2o c→4ahmmp c+gcald c+0.5o2 c+pi c | air c 5-amino-1-(5-phospho-D-ribosyl)imidazole + h2o c H2O H2O -> pi c Phosphate + 4ahmmp c 4-Amino-5-hydroxymethyl-2-methylpyrimidine + gcald c Glycolaldehyde + 0.5 o2 c O2 O2 | cytosol | - | NP_214937 | -
4ahmmp c+atp c→4ampm c+adp c+h c | 4ahmmp c 4-Amino-5-hydroxymethyl-2-methylpyrimidine + atp c ATP C10H12N5O13P3 -> adp c ADP C10H12N5O10P2 + h c H+ + 4ampm c 4-Amino-2-methyl-5-phosphomethylpyrimidine | cytosol | 2.7.1.49 | NP_214936 | -
air c+atp c+co2 c+h2o c→5aizc c+adp c+2.0h c+pi c | co2 c CO2 CO2 + air c 5-amino-1-(5-phospho-D-ribosyl)imidazole + atp c ATP C10H12N5O13P3 + h2o c H2O H2O -> pi c Phosphate + adp c ADP C10H12N5O10P2 + 2 h c H+ + 5aizc c 5-amino-1-(5-phospho-D-ribosyl)imidazole-4-carboxylate | cytosol | - | NP_217793 and NP_217792 | -
5aizc c⇌5caiz c | 5aizc c 5-amino-1-(5-phospho-D-ribosyl)imidazole-4-carboxylate <-> 5caiz c 5-phosphoribosyl-5-carboxyaminoimidazole | cytosol | 5.4.99.18 | NP_217792 | -
5aizc c+asp L c+atp c→25aics c+adp c+h c+pi c | 5aizc c 5-amino-1-(5-phospho-D-ribosyl)imidazole-4-carboxylate + asp L c L-Aspartate + atp c ATP C10H12N5O13P3 -> pi c Phosphate + adp c ADP C10H12N5O10P2 + h c H+ + 25aics c (S)-2-[5-Amino-1-(5-phospho-D-ribosyl)imidazole-4-carboxamido]succinate | cytosol | 6.3.2.6 | NP_215294 | -
amp c+atp c⇌2.0adp c | amp c AMP C10H12N5O7P + atp c ATP C10H12N5O13P3 <-> 2 adp c ADP C10H12N5O10P2 | cytosol | 2.7.4.3 | NP_215247 | -
3c2hmp c⇌2ippm c+h2o c | 3c2hmp c 3-Carboxy-2-hydroxy-4-methylpentanoate <-> 2ippm c 2-Isopropylmaleate + h2o c H2O H2O | cytosol | 4.2.1.33 | NP_217504 and NP_217503 | -
atp c+gtp c→amp c+gdptp c+h c | atp c ATP C10H12N5O13P3 + gtp c GTP C10H12N5O14P3 -> amp c AMP C10H12N5O7P + gdptp c Guanosine 3'-diphosphate 5'-triphosphate + h c H+ | cytosol | 2.7.6.5 | NP_217099 | -
cdpdodecg c+h2o c→cmp c+2.0h c+pa180 c | h2o c H2O H2O + cdpdodecg c CDP-1,2-dioctadecanoylglycerol -> 2 h c H+ + cmp c CMP C9H12N3O8P + pa180 c 1,2-dioctadecanoyl-sn-glycerol 3-phosphate | cytosol | 3.6.1.26 | NP_216805 | -
3ohodcoa x+coa x→accoa x+pmtcoa x | coa x Coenzyme A + 3ohodcoa x 3-Oxooctadecanoyl-CoA -> pmtcoa x Palmitoyl-CoA (n-C16:0CoA) + accoa x Acetyl-CoA | peroxisome/glyoxysome | - | NP_218073 or NP_218063 or NP_215374 or NP_215839 or NP_214757 or NP_215590 | -
atp n+ump n⇌adp n+udp n | ump n UMP C9H11N2O9P + atp n ATP C10H12N5O13P3 <-> udp n UDP C9H11N2O12P2 + adp n ADP C10H12N5O10P2 | nucleus | 2.7.4.22, 2.7.4.14, 2.7.4.4 | NP_215247 | -
h2o c+frmd c→for c+nh4 c | frmd c Formamide + h2o c H2O H2O -> for c Formate + nh4 c Ammonium | cytosol | 3.5.1.49 | NP_217527 or NP_217892 or NP_215779 | -
3oddcoa x+coa x→accoa x+dcacoa x | coa x Coenzyme A + 3oddcoa x 3-Oxododecanoyl-CoA -> accoa x Acetyl-CoA + dcacoa x Decanoyl-CoA (n-C10:0CoA) | peroxisome/glyoxysome | 2.3.1.9 | NP_218073 or NP_218063 or NP_215374 or NP_215839 or NP_214757 or NP_215590 | -
atp c+glcn D c→6pgc c+adp c+h c | glcn__D_c_D Gluconate C6H11O7 + atp c ATP C10H12N5O13P3 -> adp c ADP C10H12N5O10P2 + h c H+ + 6pgc c 6-Phospho-D-gluconate | cytosol | 2.7.1.12 | NP_218213 or NP_215243 | -
cdpdhdec9eg c+h2o c→cmp c+2.0h c+pa161 c | cdpdhdec9eg c CDP-1,2-dihexadec-9-enoylglycerol + h2o c H2O H2O -> 2 h c H+ + cmp c CMP C9H12N3O8P + pa161 c 1,2-dihexadec-9-enoyl-sn-glycerol 3-phosphate | cytosol | 3.6.1.26 | NP_216805 | -
atp c+phe L c+trnaphe c→amp c+phetrna c+ppi c | trnaphe c TRNA(Phe) + phe L c L-Phenylalanine + atp c ATP C10H12N5O13P3 -> amp c AMP C10H12N5O7P + phetrna c L-Phenylalanyl-tRNA(Phe) + ppi c Diphosphate | cytosol | 6.1.1.20 | NP_216166 and NP_216165 | -
cyst L x+h2o x→hcys L x+nh4 x+pyr x | h2o x H2O H2O + cyst L x L-Cystathionine -> hcys L x L-Homocysteine + nh4 x Ammonium + pyr x Pyruvate | peroxisome/glyoxysome | 4.4.1.8 | NP_215595 or NP_217857 | -
atp c+gdp c→amp c+h c+ppgpp c | gdp c GDP C10H12N5O11P2 + atp c ATP C10H12N5O13P3 -> amp c AMP C10H12N5O7P + ppgpp c Guanosine 3',5'-bis(diphosphate) + h c H+ | cytosol | 2.7.6.5 | NP_217099 | -
h2o c+ppgpp c→gdp c+ppi c | ppgpp c Guanosine 3',5'-bis(diphosphate) + h2o c H2O H2O -> gdp c GDP C10H12N5O11P2 + ppi c Diphosphate | cytosol | 3.1.7.2 | NP_217099 | -
atp m+trnatyr m+tyr L m→amp m+ppi m+tyrtrna m | atp m ATP C10H12N5O13P3 + trnatyr m TRNA(Tyr) + tyr L m L-Tyrosine -> tyrtrna m L-Tyrosyl-tRNA(Tyr) + amp m AMP C10H12N5O7P + ppi m Diphosphate | mitochondria | 6.1.1.1 | NP_216205 | -
ser L c→nh4 c+pyr c | ser L c L-Serine -> pyr c Pyruvate + nh4 c Ammonium | cytosol | 4.3.1.15, 4.3.1.19, 4.3.1.17 | NP_214583 | -
14glun c→glycogen c | 14glun c 1 4 alpha D Glucosyl n C6H12O6 -> glycogen c Glycogen C6H10O5 | cytosol | - | NP_215842 | -
2dda7p c→3dhq c+pi c | 2dda7p c 2-Dehydro-3-deoxy-D-arabino-heptonate 7-phosphate -> pi c Phosphate + 3dhq c 3-Dehydroquinate | cytosol | 4.2.3.4 | NP_217054 | -
atp c+skm c→adp c+h c+skm5p c | skm c Shikimate + atp c ATP C10H12N5O13P3 -> adp c ADP C10H12N5O10P2 + h c H+ + skm5p c Shikimate 5-phosphate | cytosol | 2.7.1.71 | NP_217055 | -
23dhmb m→3mob m+h2o m | 23dhmb m (R)-2,3-Dihydroxy-3-methylbutanoate -> 3mob m 3-Methyl-2-oxobutanoate + h2o m H2O H2O | mitochondria | 4.2.1.9 | NP_214703 | -
ru5p L c⇌xu5p D c | ru5p L c L-Ribulose 5-phosphate <-> xu5p D c D-Xylulose 5-phosphate | cytosol | 5.1.3.4 | NP_215241 | -
ru5p D c⇌xu5p D c | ru5p D c D-Ribulose 5-phosphate <-> xu5p D c D-Xylulose 5-phosphate | cytosol | 5.1.3.1 | NP_215924 | -
3hddcoa c⇌h2o c+trans dd2coa c | 3hddcoa c (S)-3-Hydroxydodecanoyl-CoA <-> trans dd2coa c Trans Dodec 2 enoyl CoA C33H52N7O17P3S + h2o c H2O H2O | cytosol | 4.2.1.17, 4.2.1.74 | NP_215420 or NP_215586 or NP_215658 or NP_215657 or NP_215486 or NP_218033 or NP_217347 or NP_214736 or NP_217555 or NP_218291 or NP_217195 | -
2.0h2o c+acybut c→glu L c+nh4 c | acybut c Gamma Amino gamma cyanobutanoate C5H8N2O2 + 2 h2o c H2O H2O -> glu L c L-Glutamate + nh4 c Ammonium | cytosol | 3.5.5.1 | NP_214994 | -
asp L c+2kmb c→met L c+oaa c | asp L c L-Aspartate + 2kmb c 2-keto-4-methylthiobutyrate -> met L c L-Methionine + oaa c Oxaloacetate | cytosol | - | NP_218082 or NP_214851 or NP_215373 or NP_215694 | -
atp m+leu L m+trnaleu m→amp m+leutrna m+ppi m | leu L m L-Leucine + trnaleu m TRNA(Leu) + atp m ATP C10H12N5O13P3 -> amp m AMP C10H12N5O7P + ppi m Diphosphate + leutrna m L-Leucyl-tRNA(Leu) | mitochondria | 6.1.1.4 | NP_214555 | -
atp c+glu D c+uama c→adp c+h c+pi c+uamag c | uama c UDP-N-acetylmuramoyl-L-alanine + glu D c D-Glutamate + atp c ATP C10H12N5O13P3 -> pi c Phosphate + adp c ADP C10H12N5O10P2 + h c H+ + uamag c UDP-N-acetylmuramoyl-L-alanyl-D-glutamate | cytosol | 6.3.2.9 | NP_216671 | -
26dap M c+atp c+uamag c→adp c+h c+pi c+ugmd c | 26dap M c Meso-2,6-Diaminoheptanedioate + atp c ATP C10H12N5O13P3 + uamag c UDP-N-acetylmuramoyl-L-alanyl-D-glutamate -> pi c Phosphate + adp c ADP C10H12N5O10P2 + h c H+ + ugmd c UDP-N-acetylmuramoyl-L-alanyl-D-gamma-glutamyl-meso-2,6-diaminopimelate | cytosol | 6.3.2.13 | NP_216674 | -
udcpp c+udpLa4fn c→uLa4fn c+udp c | udcpp c Undecaprenyl phosphate + udpLa4fn c Uridine 5''-diphospho-{beta}-4-deoxy-4-formamido-L-arabinose -> uLa4fn c Undecaprenyl phosphate-4-amino-4-formyl-L-arabinose + udp c UDP C9H11N2O12P2 | cytosol | - | NP_216016 | -
h2o c+malthp c→glc D c+malthx c | malthp c Maltoheptaose + h2o c H2O H2O -> malthx c Maltohexaose + glc D c D-Glucose | cytosol | 3.2.1.20 | NP_216987 or NP_214640 | -
h2o c+malthx c→glc D c+maltpt c | malthx c Maltohexaose + h2o c H2O H2O -> maltpt c Maltopentaose + glc D c D-Glucose | cytosol | 3.2.1.20 | NP_216987 or NP_214640 | -
malt c+maltpt c→glc D c+malthx c | maltpt c Maltopentaose + malt c Maltose C12H22O11 -> malthx c Maltohexaose + glc D c D-Glucose | cytosol | 2.4.1.25 | NP_216297 | -
malt c+malthx c→glc D c+malthp c | malthx c Maltohexaose + malt c Maltose C12H22O11 -> glc D c D-Glucose + malthp c Maltoheptaose | cytosol | 2.4.1.25 | NP_216297 | -
h2o c+maltpt c→glc D c+maltttr c | maltpt c Maltopentaose + h2o c H2O H2O -> maltttr c Maltotetraose + glc D c D-Glucose | cytosol | 3.2.1.74, 3.2.1.20 | NP_216987 or NP_214640 | -
h2o c+maltttr c→glc D c+malttr c | maltttr c Maltotetraose + h2o c H2O H2O -> malttr c Maltotriose C18H32O16 + glc D c D-Glucose | cytosol | - | NP_216987 or NP_214640 | -
malt c+malttr c→glc D c+maltttr c | malttr c Maltotriose C18H32O16 + malt c Maltose C12H22O11 -> maltttr c Maltotetraose + glc D c D-Glucose | cytosol | 2.4.1.25 | NP_216297 | -
malt c+maltttr c→glc D c+maltpt c | maltttr c Maltotetraose + malt c Maltose C12H22O11 -> maltpt c Maltopentaose + glc D c D-Glucose | cytosol | 2.4.1.25 | NP_216297 | -
h2o c+malttr c→glc D c+malt c | malttr c Maltotriose C18H32O16 + h2o c H2O H2O -> glc D c D-Glucose + malt c Maltose C12H22O11 | cytosol | 3.2.1.20 | NP_216987 or NP_214640 | -
h2o c+malt c→2.0glc D c | h2o c H2O H2O + malt c Maltose C12H22O11 -> 2 glc D c D-Glucose | cytosol | 3.2.1.20 | NP_216987 or NP_214640 | -
atp c+prpp c→ppi c+prbatp c | prpp c 5-Phospho-alpha-D-ribose 1-diphosphate + atp c ATP C10H12N5O13P3 -> ppi c Diphosphate + prbatp c 1-(5-Phosphoribosyl)-ATP | cytosol | 2.4.2.17 | NP_216637 | -
r5p c⇌ru5p D c | r5p c Alpha-D-Ribose 5-phosphate <-> ru5p D c D-Ribulose 5-phosphate | cytosol | 5.3.1.6 | YP_177884 | -
ru5p D c→db4p c+for c+h c | ru5p D c D-Ribulose 5-phosphate -> for c Formate + h c H+ + db4p c 3,4-dihydroxy-2-butanone 4-phosphate | cytosol | 4.1.99.12 | YP_177851 or NP_215931 | -
4r5au c+db4p c→dmlz c+2.0h2o c+pi c | db4p c 3,4-dihydroxy-2-butanone 4-phosphate + 4r5au c 4-(1-D-Ribitylamino)-5-aminouracil -> pi c Phosphate + dmlz c 6,7-Dimethyl-8-(1-D-ribityl)lumazine + 2 h2o c H2O H2O | cytosol | 2.5.1.78, 2.5.1.9 | NP_215928 and NP_215932 | -
2.0dmlz c→4r5au c+ribflv c | 2 dmlz c 6,7-Dimethyl-8-(1-D-ribityl)lumazine -> ribflv c Riboflavin C17H20N4O6 + 4r5au c 4-(1-D-Ribitylamino)-5-aminouracil | cytosol | 2.5.1.9 | NP_215928 and NP_215932 | -
atp c+ribflv c→adp c+fmn c+h c | ribflv c Riboflavin C17H20N4O6 + atp c ATP C10H12N5O13P3 -> adp c ADP C10H12N5O10P2 + h c H+ + fmn c FMN C17H19N4O9P | cytosol | 2.7.1.26 | NP_217302 | -
udcpp c+ugmda c→uagmda c+ump c | udcpp c Undecaprenyl phosphate + ugmda c UDP-N-acetylmuramoyl-L-alanyl-D-glutamyl-meso-2,6-diaminopimeloyl-D-alanyl-D-alanine -> uagmda c Undecaprenyl-diphospho-N-acetylmuramoyl-L-alanyl-D-glutamyl-meso-2,6-diaminopimeloyl-D-alanyl-D-alanine + ump c UMP C9H11N2O9P | cytosol | 2.7.8.13 | NP_216672 | -
atp c+idp c⇌adp c+itp c | idp c IDP C10H11N4O11P2 + atp c ATP C10H12N5O13P3 <-> adp c ADP C10H12N5O10P2 + itp c ITP C10H11N4O14P3 | cytosol | 2.7.4.6 | NP_216961 | -
amp c+itp c⇌adp c+idp c | amp c AMP C10H12N5O7P + itp c ITP C10H11N4O14P3 <-> adp c ADP C10H12N5O10P2 + idp c IDP C10H11N4O11P2 | cytosol | - | NP_215247 | -
h2o c+ncam c→nac c+nh4 c | ncam c Nicotinamide + h2o c H2O H2O -> nac c Nicotinate + nh4 c Ammonium | cytosol | 3.5.1.19 | NP_216559 | -
atp c+tag6p D c→adp c+h c+tagdp D c | atp c ATP C10H12N5O13P3 + tag6p D c D-Tagatose 6-phosphate -> adp c ADP C10H12N5O10P2 + h c H+ + tagdp D c D-Tagatose 1,6-biphosphate | cytosol | 2.7.1.11, 2.7.1.144, 2.7.1.56 | NP_217526 | -
atp c+xylu D c→adp c+h c+xu5p D c | xylu D c D-Xylulose + atp c ATP C10H12N5O13P3 -> adp c ADP C10H12N5O10P2 + h c H+ + xu5p D c D-Xylulose 5-phosphate | cytosol | 2.7.1.17 | NP_218213 or NP_215243 | -
h2o c+4.0ppbng c→hmbil c+4.0nh4 c | 4 ppbng c Porphobilinogen + h2o c H2O H2O -> hmbil c Hydroxymethylbilane + 4 nh4 c Ammonium | cytosol | 4.3.1.8, 2.5.1.61 | NP_215024 | -